Pathway: ABC transporters - Streptomyces sp. MOE7
KEGG pathway stro02010
Organism: Streptomyces sp. MOE7 (Prokaryotes > Bacteria > Actinomycetota > Streptomyces)
The steps and any description are KEGG's general ones. This genome's genes are matched to them by orthology.
Class: Environmental Information Processing > Membrane transport

Interactions and regulation (reference wiring, genes placed by orthology)
  Key: -> activation, -| inhibition, => induced expression, =| repressed expression, --- binding, -+- dissociation, ..> indirect effect, -/- lost interaction, ... state change.
  Orthophosphate is linked to the complex of STRMOE7_22405 [pstB] + STRMOE7_22410 [pstA] + STRMOE7_22415 [pstC] + STRMOE7_22420 [pstS]/STRMOE7_13660 [pstS] (relation type not given)
  Teichoic acid is linked to the complex of STRMOE7_15525 [tagH]/STRMOE7_31855 [tagH] + STRMOE7_15520 [tagG]/STRMOE7_31850 [tagG] (relation type not given)
  Alkanesulfonate is linked to the complex of STRMOE7_32850 [ssuB] group (STRMOE7_32850 [ssuB], STRMOE7_35420 [ssuB], STRMOE7_29800 [ssuB], STRMOE7_04930 [ssuB]) + STRMOE7_32855 [ssuC] group (STRMOE7_32855 [ssuC], STRMOE7_29795 [ssuC], STRMOE7_04925 [ssuC], STRMOE7_35425 [ssuC]) + STRMOE7_32845 [ssuA] group (STRMOE7_32845 [ssuA], STRMOE7_04920 [ssuA], STRMOE7_29805 [ssuA], STRMOE7_35430 [ssuA]) (relation type not given)
  Hemine is linked to the complex of STRMOE7_29615 [hrtA] + STRMOE7_29620 [hrtB] (relation type not given)
  Oleandomycin is linked to the complex of STRMOE7_12090 [oleC4] + STRMOE7_19165 [oleC5]/STRMOE7_12095 [oleC5] (relation type not given)
  Spermidine/Putrescine is linked to the complex of STRMOE7_27690 [potA] + STRMOE7_27695 [potB] + STRMOE7_27700 [potC] + STRMOE7_27665 [potD]/STRMOE7_27685 [potD] (relation type not given)
  Thiamine is linked to the complex of STRMOE7_27610 [thiQ] + STRMOE7_27605 [thiP] + STRMOE7_27600 [thiB] (relation type not given)
  Molybdate is linked to the complex of STRMOE7_05470 [modC] + STRMOE7_05475 [modA] (relation type not given)
  L-Glutamate is linked to the complex of STRMOE7_28150 [gluA]/STRMOE7_30830 [gluA] + STRMOE7_28135 [gluD]/STRMOE7_30845 [gluD] + STRMOE7_28140 [gluC]/STRMOE7_30840 [gluC] + STRMOE7_28145 [gluB]/STRMOE7_30835 [gluB]/STRMOE7_12260 [gluB] (relation type not given)
  Lipoprotein is linked to STRMOE7_34725 [lolD] (relation type not given)
  2-Aminoethylphosphonate is linked to the complex of STRMOE7_14805 [phnV] + STRMOE7_14815 [phnT] + STRMOE7_14800 [phnS] + STRMOE7_14810 [phnU] (relation type not given)
  Maltose/Maltodextrin is linked to STRMOE7_36560 [msmX]/STRMOE7_22905 [msmX] (relation type not given)
  Betaine/Choline/L-Proline is linked to the complex of STRMOE7_23835 [proV]/STRMOE7_08730 [proV] + STRMOE7_08725 [proW]/STRMOE7_23840 [proW] + STRMOE7_23845 [proX] (relation type not given)
  Betaine/Choline/L-Proline is linked to the complex of STRMOE7_22000 [opuA] group (STRMOE7_22000 [opuA], STRMOE7_19365 [opuA], STRMOE7_15215 [opuA], STRMOE7_15945 [opuA]) + STRMOE7_22005 [opuBD] group (STRMOE7_22005 [opuBD], STRMOE7_22010 [opuBD], STRMOE7_19375 [opuBD], STRMOE7_19380 [opuBD], STRMOE7_15210 [opuBD], STRMOE7_15220 [opuBD], STRMOE7_15950 [opuBD], STRMOE7_15955 [opuBD]) + STRMOE7_22015 [opuC] group (STRMOE7_22015 [opuC], STRMOE7_19370 [opuC], STRMOE7_15225 [opuC], STRMOE7_02415 [opuC], STRMOE7_15960 [opuC]) (relation type not given)
  Galactose oligosaccharide/Cyclomaltodextrin/Maltodextrin is linked to the complex of STRMOE7_36560 [msmX]/STRMOE7_22905 [msmX] + STRMOE7_11990 [ganQ] + STRMOE7_11995 [ganP] + STRMOE7_12000 [cycB] (relation type not given)
  L-Valine/L-Leucine/L-Isoleucine is linked to the complex of STRMOE7_10780 [livG] + STRMOE7_10770 [livH] + STRMOE7_10765 [livK]/STRMOE7_23515 [livK] (relation type not given)
  Melibiose/Raffinose/Isomaltotriose is linked to STRMOE7_36560 [msmX]/STRMOE7_22905 [msmX] (relation type not given)
  Mannitol/D-Sorbitol is linked to the complex of STRMOE7_36560 [msmX]/STRMOE7_22905 [msmX] + STRMOE7_07025 [smoG] + STRMOE7_07020 [smoF] + STRMOE7_07015 [smoE] (relation type not given)
  D-Methionine is linked to the complex of STRMOE7_08375 [metN] + STRMOE7_08370 [metI] + STRMOE7_08365 [metQ] (relation type not given)
  Sucrose/Maltose/alpha,alpha-Trehalose is linked to the complex of STRMOE7_15435 [aglE] + STRMOE7_36560 [msmX]/STRMOE7_22905 [msmX] + STRMOE7_15445 [aglG]/STRMOE7_35700 [aglG] + STRMOE7_15440 [aglF]/STRMOE7_35705 [aglF] (relation type not given)
  Oligopeptide is linked to the complex of STRMOE7_25115 [oppF] + STRMOE7_25110 [oppD] + STRMOE7_25105 [oppC] + STRMOE7_25100 [oppB] + STRMOE7_25095 [oppA] (relation type not given)
  alpha,alpha-Trehalose/Maltose is linked to the complex of STRMOE7_36545 [thuG] + STRMOE7_36550 [thuF] + STRMOE7_35720 [thuE]/STRMOE7_10180 [thuE]/STRMOE7_36555 [thuE] (relation type not given)
  N-Acetyl-D-glucosamine is linked to the complex of STRMOE7_29435 [ngcG] + STRMOE7_29430 [ngcF] + STRMOE7_29425 [ngcE] (relation type not given)
  Cellobiose is linked to STRMOE7_36560 [msmX]/STRMOE7_22905 [msmX] (relation type not given)
  Chitobiose is linked to the complex of STRMOE7_34335 [chiG] + STRMOE7_34340 [chiF] + STRMOE7_34345 [chiE] (relation type not given)
  alpha-1,5-L-Arabinobiose/alpha-1,5-L-Arabinotriose/alpha-1,5-L-Arabinotetraose is linked to STRMOE7_36560 [msmX]/STRMOE7_22905 [msmX] (relation type not given)
  Chitobiose is linked to the complex of STRMOE7_25740 [dasC] + STRMOE7_25735 [dasB] + STRMOE7_25730 [dasA] + STRMOE7_36560 [msmX]/STRMOE7_22905 [msmX] (relation type not given)
  Coelichelin/Fe-enterobactin is linked to the complex of STRMOE7_09805 [desE]/STRMOE7_30940 [desE]/STRMOE7_23220 [fagD] + STRMOE7_09800 [fepD]/STRMOE7_23235 [fepD] + STRMOE7_09790 [fepC]/STRMOE7_23225 [fepC] + STRMOE7_09795 [fepG] (relation type not given)
  D-Glucose/D-Mannose is linked to STRMOE7_36560 [msmX]/STRMOE7_22905 [msmX] (relation type not given)
  Adenosine/Inosine/Uridine is linked to the complex of STRMOE7_24220 [bmpA] + STRMOE7_24235 [nupC] + STRMOE7_24225 [nupA] + STRMOE7_24230 [nupB] (relation type not given)
  Zinc cation is linked to the complex of STRMOE7_13410 [znuC] + STRMOE7_13415 [znuB] + STRMOE7_13405 [znuA] (relation type not given)
  D-Xylose is linked to the complex of STRMOE7_04585 [xylG]/STRMOE7_29450 [xylG] + STRMOE7_04590 [xylH]/STRMOE7_29455 [xylH] + STRMOE7_04580 [xylF]/STRMOE7_29445 [xylF]/STRMOE7_33325 [xylF] (relation type not given)
  AI-2/D-Ribose/D-Xylose is linked to the complex of STRMOE7_03955 [rbsA] + STRMOE7_03960 [rbsC]/STRMOE7_12935 [rbsC] + STRMOE7_12930 [rbsB]/STRMOE7_08965 [rbsB]/STRMOE7_03965 [rbsB] (relation type not given)
  Cobalt ion is linked to the complex of STRMOE7_16455 [cbiQ] + STRMOE7_16460 [cbiM] + STRMOE7_16450 [cbiO] (relation type not given)
  Nickel is linked to the complex of STRMOE7_16455 [cbiQ] + STRMOE7_16460 [cbiM] + STRMOE7_16450 [cbiO] (relation type not given)
  Biotin is linked to the complex of STRMOE7_33155 [bioN] + STRMOE7_33160 [bioM] + STRMOE7_13955 [bioY] (relation type not given)
  Biotin is linked to the complex of STRMOE7_12470 [ecfT] + STRMOE7_13955 [bioY] (relation type not given)

Genes
  STRMOE7_32845: ABC transporter substrate-binding protein [K15553]
  STRMOE7_04920: nitrate ABC transporter substrate-binding protein [K15553]
  STRMOE7_29805: sulfate ABC transporter substrate-binding protein [K15553]
  STRMOE7_35430: ABC transporter substrate-binding protein [K15553]
  STRMOE7_32855: ABC transporter permease [K15554]
  STRMOE7_29795: sulfate ABC transporter permease [K15554]
  STRMOE7_04925: ABC transporter permease [K15554]
  STRMOE7_35425: ABC transporter permease [K15554]
  STRMOE7_32850: sulfonate ABC transporter ATP-binding protein [K15555; EC 7.6.2.14]
  STRMOE7_35420: ABC transporter ATP-binding protein [K15555; EC 7.6.2.14]
  STRMOE7_29800: sulfate ABC transporter ATP-binding protein [K15555; EC 7.6.2.14]
  STRMOE7_04930: mannosyltransferase [K15555; EC 7.6.2.14]
  STRMOE7_05475: molybdate ABC transporter substrate-binding protein [K02020]
  STRMOE7_05470: molybdenum ABC transporter permease subunit [K02017; EC 7.3.2.5]
  STRMOE7_27600: thiamine ABC transporter substrate-binding protein [K02064]
  STRMOE7_27605: iron ABC transporter permease [K02063]
  STRMOE7_27610: iron ABC transporter ATP-binding protein [K02062; EC 7.6.2.15]
  STRMOE7_27665: polyamine ABC transporter substrate-binding protein [K11069]
  STRMOE7_27685: ABC transporter substrate-binding protein [K11069]
  STRMOE7_27700: ABC transporter permease [K11070]
  STRMOE7_27695: ABC transporter permease [K11071]
  STRMOE7_27690: spermidine/putrescine ABC transporter ATP-binding protein [K11072; EC 7.6.2.11]
  STRMOE7_14800: 2-aminoethylphosphonate ABC transporter substrate-binding protein [K11081]
  STRMOE7_14805: ABC transporter permease [K11082]
  STRMOE7_14810: 2-aminoethylphosphonate ABC transporter permease subunit [K11083]
  STRMOE7_14815: 2-aminoethylphosphonate ABC transport system ATP-binding subunit PhnT [K11084]
  STRMOE7_23845: glycine/betaine ABC transporter substrate-binding protein [K02002]
  STRMOE7_08725: glycine/betaine ABC transporter permease [K02001]
  STRMOE7_23840: glycine/betaine ABC transporter permease [K02001]
  STRMOE7_23835: glycine/betaine ABC transporter ATP-binding protein [K02000; EC 7.6.2.9]
  STRMOE7_08730: glycine/betaine ABC transporter ATP-binding protein [K02000; EC 7.6.2.9]
  STRMOE7_22015: amino acid ABC transporter substrate-binding protein [K05845]
  STRMOE7_19370: ABC transporter substrate-binding protein [K05845]
  STRMOE7_15225: glycine/betaine ABC transporter substrate-binding protein [K05845]
  STRMOE7_02415: glycine/betaine ABC transporter substrate-binding protein [K05845]
  STRMOE7_15960: ABC transporter substrate-binding protein [K05845]
  STRMOE7_22005: ABC transporter permease [K05846]
  STRMOE7_22010: ABC transporter permease [K05846]
  STRMOE7_19375: ABC transporter permease [K05846]
  STRMOE7_19380: ABC transporter permease [K05846]
  STRMOE7_15210: ABC transporter permease [K05846]
  STRMOE7_15220: permease [K05846]
  STRMOE7_15950: ABC transporter permease [K05846]
  STRMOE7_15955: ABC transporter permease [K05846]
  STRMOE7_22000: ABC transporter ATP-binding protein [K05847; EC 7.6.2.9]
  STRMOE7_19365: ABC transporter ATP-binding protein [K05847; EC 7.6.2.9]
  STRMOE7_15215: polyamine ABC transporter ATP-binding protein [K05847; EC 7.6.2.9]
  STRMOE7_15945: proline/glycine betaine ABC transporter ATP-binding protein [K05847; EC 7.6.2.9]
  STRMOE7_36560: sugar ABC transporter ATP-binding protein [K10112; EC 7.5.2.-]
  STRMOE7_22905: sugar ABC transporter ATP-binding protein [K10112; EC 7.5.2.-]
  STRMOE7_12000: sugar ABC transporter substrate-binding protein [K15770]
  STRMOE7_11995: ABC transporter permease [K15771]
  STRMOE7_11990: ABC transporter permease [K15772]
  STRMOE7_07015: sugar ABC transporter substrate-binding protein [K10227]
  STRMOE7_07020: sugar ABC transporter permease [K10228]
  STRMOE7_07025: sugar ABC transporter permease [K10229]
  STRMOE7_15435: sugar ABC transporter substrate-binding protein [K10232]
  STRMOE7_15440: ABC transporter permease [K10233]
  STRMOE7_35705: ABC transporter permease [K10233]
  STRMOE7_15445: sugar ABC transporter permease [K10234]
  STRMOE7_35700: sugar ABC transporter permease [K10234]
  STRMOE7_35720: ABC transporter substrate-binding protein [K10236]
  STRMOE7_10180: ABC transporter substrate-binding protein [K10236]
  STRMOE7_36555: ABC transporter substrate-binding protein [K10236]
  STRMOE7_36550: sugar ABC transporter permease [K10237]
  STRMOE7_36545: sugar ABC transporter permease [K10238]
  STRMOE7_29425: carbohydrate ABC transporter, N-acetylglucosamine/diacetylchitobiose-binding protein [K10200]
  STRMOE7_29430: ABC transporter permease [K10201]
  STRMOE7_29435: sugar ABC transporter permease [K10202]
  STRMOE7_25730: sugar transporter [K17329]
  STRMOE7_25735: sugar ABC transporter permease [K17330]
  STRMOE7_25740: sugar ABC transporter permease [K17331]
  STRMOE7_34345: ABC transporter substrate-binding protein [K17244]
  STRMOE7_34340: ABC transporter permease [K17245]
  STRMOE7_34335: ABC transporter permease [K17246]
  STRMOE7_03390: sugar ABC transporter substrate-binding protein [K10546]
  STRMOE7_03400: sugar ABC transporter permease [K10547]
  STRMOE7_03395: ABC transporter ATP-binding protein [K10548; EC 7.5.2.-]
  STRMOE7_24220: BMP family ABC transporter substrate-binding protein [K07335]
  STRMOE7_24230: ABC transporter permease [K23535]
  STRMOE7_24235: ABC transporter permease [K23536]
  STRMOE7_24225: heme ABC transporter ATP-binding protein [K23537]
  STRMOE7_12930: D-ribose ABC transporter substrate-binding protein [K10439]
  STRMOE7_08965: ABC transporter substrate-binding protein [K10439]
  STRMOE7_03965: sugar ABC transporter substrate-binding protein [K10439]
  STRMOE7_03960: ABC transporter permease [K10440]
  STRMOE7_12935: sugar ABC transporter permease [K10440]
  STRMOE7_03955: sugar ABC transporter ATP-binding protein [K10441; EC 7.5.2.7]
  STRMOE7_04580: ABC transporter substrate-binding protein [K10543]
  STRMOE7_29445: ABC transporter substrate-binding protein [K10543]
  STRMOE7_33325: ABC transporter substrate-binding protein [K10543]
  STRMOE7_04590: ABC transporter permease [K10544]
  STRMOE7_29455: ABC transporter permease [K10544]
  STRMOE7_04585: ABC transporter ATP-binding protein [K10545; EC 7.5.2.10]
  STRMOE7_29450: sugar ABC transporter ATP-binding protein [K10545; EC 7.5.2.10]
  STRMOE7_22420: phosphate ABC transporter substrate-binding protein PstS [K02040]
  STRMOE7_13660: hypothetical protein [K02040]
  STRMOE7_22415: phosphate ABC transporter permease subunit PstC [K02037]
  STRMOE7_22410: phosphate ABC transporter, permease protein PstA [K02038]
  STRMOE7_22405: phosphate ABC transporter ATP-binding protein [K02036; EC 7.3.2.1]
  STRMOE7_28145: ABC transporter substrate-binding protein [K10005]
  STRMOE7_30835: ABC transporter substrate-binding protein [K10005]
  STRMOE7_12260: hypothetical protein [K10005]
  STRMOE7_28140: amino acid ABC transporter permease [K10006]
  STRMOE7_30840: amino acid ABC transporter permease [K10006]
  STRMOE7_28135: amino acid ABC transporter permease [K10007]
  STRMOE7_30845: amino acid ABC transporter permease [K10007]
  STRMOE7_28150: glutamate ABC transporter ATP-binding protein [K10008; EC 7.4.2.1]
  STRMOE7_30830: glutamate ABC transporter ATP-binding protein [K10008; EC 7.4.2.1]
  STRMOE7_10765: branched chain amino acid ABC transporter substrate-binding protein [K01999]
  STRMOE7_23515: hypothetical protein [K01999]
  STRMOE7_10770: branched-chain amino acid ABC transporter permease [K01997]
  STRMOE7_10780: ABC transporter ATP-binding protein [K01995]
  STRMOE7_08365: metal ABC transporter substrate-binding protein [K02073]
  STRMOE7_08370: ABC transporter permease [K02072]
  STRMOE7_08375: methionine ABC transporter ATP-binding protein [K02071]
  STRMOE7_25095: peptide ABC transporter substrate-binding protein [K15580]
  STRMOE7_25100: ABC transporter permease [K15581]
  STRMOE7_25105: peptide ABC transporter permease [K15582]
  STRMOE7_25110: ABC transporter ATP-binding protein [K15583]
  STRMOE7_25115: peptide ABC transporter ATP-binding protein [K10823]
  STRMOE7_09805: ABC transporter substrate-binding protein [K25287]
  STRMOE7_30940: ABC transporter substrate-binding protein [K25287]
  STRMOE7_23220: iron-siderophore ABC transporter substrate-binding protein [K25286]
  STRMOE7_09800: iron ABC transporter permease [K23186]
  STRMOE7_23235: iron ABC transporter permease [K23186]
  STRMOE7_09795: hypothetical protein [K23187]
  STRMOE7_09790: ABC transporter [K23188; EC 7.2.2.17, 7.2.2.-]
  STRMOE7_23225: ABC transporter [K23188; EC 7.2.2.17, 7.2.2.-]
  STRMOE7_13405: zinc ABC transporter substrate-binding protein [K09815]
  STRMOE7_13415: ABC transporter [K09816]
  STRMOE7_13410: ABC transporter [K09817; EC 7.2.2.20]
  STRMOE7_16460: cobalt ABC transporter permease [K02007]
  STRMOE7_16455: cobalt ECF transporter T component CbiQ [K02008]
  STRMOE7_16450: cobalt ABC transporter ATP-binding protein [K02006]
  STRMOE7_13955: biotin transporter BioY [K03523]
  STRMOE7_33155: cobalt ABC transporter [K16783]
  STRMOE7_33160: cobalt ABC transporter ATP-binding protein [K16784; EC 7.6.2.-]
  STRMOE7_12470: cobalt ABC transporter permease [K16785]
  STRMOE7_15520: ABC transporter [K09692]
  STRMOE7_31850: ABC transporter [K09692]
  STRMOE7_15525: teichoic acid ABC transporter ATP-binding protein [K09693; EC 7.5.2.4]
  STRMOE7_31855: teichoic acid ABC transporter ATP-binding protein [K09693; EC 7.5.2.4]
  STRMOE7_29620: ABC transporter substrate-binding protein [K09813]
  STRMOE7_29615: ABC transporter ATP-binding protein [K09814; EC 7.6.2.-]
  STRMOE7_19165: ABC transporter [K18233]
  STRMOE7_12095: ABC transporter [K18233]
  STRMOE7_12090: daunorubicin/doxorubicin resistance ABC transporter ATP-binding protein DrrA [K18232]
  STRMOE7_34725: ABC transporter ATP-binding protein [K09810; EC 7.6.2.-]
  STRMOE7_15395: ABC transporter permease [K09811]
  STRMOE7_15400: cell division ATP-binding protein FtsE [K09812]
  STRMOE7_03010: ABC transporter [K14699; EC 7.-.-.-]
  STRMOE7_22615: multidrug ABC transporter ATP-binding protein [K18887]
  STRMOE7_22620: multidrug ABC transporter ATP-binding protein [K18888]
  STRMOE7_20200: ABC transporter [K16014]
  STRMOE7_28310: ABC transporter ATP-binding protein [K18230]
